One subsystem of Path2Models BMID000000140978, a genome-scale metabolic model of Aster yellows witches'-broom phytoplasma (strain AYWB): 6 reactions and 4 genes.
The model assigns no subsystems; reactions are grouped by the KEGG pathway of their KEGG reaction, so a group may be only a fragment of its pathway. Arrows are two-way because the pipeline did not curate directions.

reaction | equation | compartment | EC | gene rule | PMID
2-Phospho-D-glycerate 2,3-phosphomutase | 3-phospho-D-glycerate <=> 2-phospho-D-glycerate | intracellular | 5.4.2.1, 5.4.2.4 | AYWB_436 | -
dihydrolipoylprotein:NAD+ oxidoreductase | H(+) + NADH(2-) + lipoylprotein <=> dihydrolipoylprotein + NAD(+) | intracellular | 1.8.1.4 | AYWB_139 | -
S-aminomethyldihydrolipoylprotein:(6S)-tetrahydrofolate aminomethyltransferase (ammonia-forming) | NH4(+) + dihydrolipoylprotein + (6R)-5,10-methylenetetrahydrofolate <=> (6S)-5,6,7,8-tetrahydrofolate + S(8)-aminomethyldihydrolipoylprotein | intracellular | 2.1.2.10 | AYWB_538 | -
5,10-Methylenetetrahydrofolate:glycine hydroxymethyltransferase | (6R)-5,10-methylenetetrahydrofolate + H2O + glycine <=> L-serine + (6S)-5,6,7,8-tetrahydrofolate | intracellular | 2.1.2.1 | AYWB_538 | -
CDP-diacylglycerol:L-serine 3-phosphatidyltransferase | H(+) + CMP + 3-sn-phosphatidyl-L-serine <=> a CDP-diacylglycerol + L-serine | intracellular | 2.7.8.8 | AYWB_120 | -
L-Serine:glyoxylate aminotransferase | L-serine + glyoxylate <=> glycine + 3-hydroxypyruvate | intracellular | 2.6.1.45 | AYWB_538 | -

Genes: AYWB_436, AYWB_538, AYWB_139, AYWB_120

Subsystem: Glycine, serine and threonine metabolism